Exchange/demand reaction in Finegoldia magna ATCC 29328
Subsystem of AGORA 1.03 Finegoldia magna ATCC 29328, a genome-scale metabolic model of Finegoldia magna ATCC 29328. It holds 124 reactions and 106 genes.

1. Demand for ATP, Cytosolic
   ATP + H2O → ADP + H+ + phosphate  (cytosol)

2. DNA replication
   → DNA replication  (cytosol)
   Genes: unknown gene and g.927.peg.587 and g.927.peg.1641 and g.927.peg.797 and unknown gene and g.927.peg.473 and g.927.peg.1490 and unknown gene and g.927.peg.1444 and g.927.peg.830 and g.927.peg.598 and unknown genes and g.927.peg.856 and g.927.peg.9 and g.927.peg.1637 and g.927.peg.569 and g.927.peg.235 and (g.927.peg.689 or g.927.peg.1520 or g.927.peg.1119 or g.927.peg.267) and g.927.peg.1407 and (g.927.peg.633 or g.927.peg.1180 or g.927.peg.545 or g.927.peg.204) and (g.927.peg.1178 or g.927.peg.1672) and unknown gene

3. Protein biosynthesis
   → Protein biosynthesis  (cytosol)
   Genes: g.927.peg.180 and g.927.peg.1430 and g.927.peg.716 and g.927.peg.1813 and g.927.peg.1163 and g.927.peg.1808 and g.927.peg.1168 and g.927.peg.1659 and g.927.peg.1566 and g.927.peg.1617 and g.927.peg.1841 and g.927.peg.1236 and g.927.peg.1096 and g.927.peg.1519 and g.927.peg.1365 and g.927.peg.1797 and g.927.peg.1070 and g.927.peg.1424 and g.927.peg.1333 and g.927.peg.1771 and g.927.peg.470 and g.927.peg.342 and g.927.peg.1291 and g.927.peg.1066 and g.927.peg.218 and g.927.peg.1721 and g.927.peg.1437 and g.927.peg.1322 and g.927.peg.1726 and g.927.peg.1670 and g.927.peg.1329 and g.927.peg.1529 and unknown gene and g.927.peg.1027 and g.927.peg.947 and g.927.peg.1439 and g.927.peg.867 and g.927.peg.1042 and g.927.peg.777 and g.927.peg.1483 and g.927.peg.1051 and g.927.peg.1767 and g.927.peg.1564 and g.927.peg.80 and g.927.peg.1532 and g.927.peg.1584 and g.927.peg.1588 and g.927.peg.1041 and g.927.peg.1390 and g.927.peg.1401 and unknown gene and g.927.peg.107 and g.927.peg.1713 and g.927.peg.624 and g.927.peg.1090 and g.927.peg.359 and g.927.peg.1384 and g.927.peg.1135 and g.927.peg.547 and g.927.peg.1479 and g.927.peg.1216 and g.927.peg.1140 and g.927.peg.1280 and g.927.peg.1157 and g.927.peg.1701 and g.927.peg.532 and g.927.peg.163 and g.927.peg.1359 and g.927.peg.1736 and g.927.peg.261 and g.927.peg.1145 and unknown gene and g.927.peg.1292 and g.927.peg.1271 and g.927.peg.1531 and g.927.peg.546 and g.927.peg.1386

4. RNA transcription
   → RNA transcription  (cytosol)
   Genes: g.927.peg.1845 and unknown genes and g.927.peg.18 and unknown gene and g.927.peg.284 and g.927.peg.807 and g.927.peg.751 and unknown gene and g.927.peg.1639 and unknown gene and g.927.peg.920 and g.927.peg.1170

Boundary reactions, cytosol, leaves the system: 5-Methylthio-D-ribose; L-homocysteine.

Boundary reactions, cytosol, both ways: 4,5-dihydroxy-2,3-pentanedione; Produced biomass; Peptidoglycan polymer (n-1 subunits).

Boundary reactions, extracellular space, both ways: meso-2,6-Diaminoheptanedioate; 2-Dehydro-3-deoxy-D-gluconate; 2-Demethylmenaquinone 8; 2-Oxobutanoate; 4-Aminobenzoate; 4-hydroxybenzoate; acetate; acetaldehyde; N-acetyl-D-glucosamine; L-alanine; L-alanyl-L-aspartate; L-alanyl-L-glutamine; L-alanyl-L-glutamate; L-alanylglycine; L-alanyl-L-histidine; L-alanyl-L-leucine; L-alanyl-L-threonine; L-arabinose; Arbutin; L-argininium(1+); Arsenobetaine; L-asparagine; L-aspartate(1-); Biotin; butyrate; calcium(2+); Cadmium; L-cysteinylglycine; Chloride; carbon dioxide; Co2+; chromate; Cu2+; L-cysteine; Deoxycytidine; ethanol; Fe2+; Fe3+; Formate; D-Fructose; galactitol; D-Glucosamine; glycolaldehyde; D-glucose; L-glutamine; L-glutamate(1-); Glycine; Glycyl-L-asparagine; Glycyl-L-aspartate; glycine betaine; Glycerol; Gly-Cys; Glycyl-L-glutamine; Glycyl-L-glutamate; Glycylleucine; Glycyl-L-methionine; Glycylphenylalanine; Glycylproline; Glycyl-L-tyrosine; Guanine; proton; Water; Hg2+; L-histidine; Hypoxanthine; L-isoleucine; potassium; L-leucine; L-lysinium(1+); Maltose; Maltohexaose; maltotriose; D-Mannose; D-Methionine; L-methionine; L-methionyl-L-alanine; L-methionine-R-sulfoxide; L-Methionine Sulfoxide; magnesium; Mn2+; D-Mannitol; Sodium; Nicotinate; Ammonium; O2; octadecanoate (n-C18:0); Lead; L-phenylalanine; Protoheme; hydrogenphosphate; propionate; L-proline; Putrescine; Pyridoxamine; Pyridoxal; Pyridoxine; Ubiquinone-8; Riboflavin; Salicin; D-glucitol; L-serine; Siroheme; sulfate; Spermidine; Succinate; Sucrose; Thiamin; L-threonine; Trehalose; L-tryptophan; L-tyrosine; uracil; L-valine; Xanthine; Zinc.